One subsystem of H. lacustris strain nies (asaldivar93/haematococcus_lacustris), a genome-scale metabolic model of an organism or community that the file does not name: 4 reactions and 4 genes.
The model file names no subsystems; reactions are grouped by the subsystem or pathway that their identifiers have in BiGG, VMH, KEGG or MetaCyc, so a group may be only a fragment of its pathway.

reaction | equation | compartment | EC | gene rule | PMID
ATP synthase | ADP [chloroplast] + 4 H+ [thylakoid] + Phosphate [chloroplast] => ATP [chloroplast] + 3 H+ [chloroplast] + H2O [thylakoid] | several | 3.6.3.14 | KAJ9519227.1 | -
succinate dehydrogenase (chloroplast) | FAD + Succinate => Fumarate + FADH2 | chloroplast | 1.3.5.1 | KAJ9523995.1 | -
cytochrome b6/f complex | 2 H+ [chloroplast] + 2 Plastocyanin(Cu2+) [thylakoid] + reduced plastoquinone [thylakoid] => 4 H+ [thylakoid] + 2 Plastocyanin(Cu+) [thylakoid] + oxidized plastoquinone [thylakoid] | several | - | KAJ9524545.1 | -
ferredoxin---NADP+ reductase | Reduced ferredoxin [thylakoid] + H+ [chloroplast] + NADP+ [chloroplast] => Oxidized ferredoxin [thylakoid] + NADPH [chloroplast] | several | - | KAJ9504539.1 | -

Subsystem: Photosynthesis